Cardiolipin Biosynthesis CL(16:0/16:0/18:2(9Z,12Z)/16:1(8Z)) (SMP0205979)

Organism: Homo sapiens
Category: Metabolite Pathway / Metabolic

Summary
Cardiolipin (CL) is an important component of the inner mitochondrial membrane where it constitutes about 20% of the total lipid composition. It is essential for the optimal function of numerous enzymes that are involved in mitochondrial energy metabolism (Wikipedia). Cardiolipin biosynthesis occurs mainly in the mitochondria, but there also exists an alternative synthesis route for CDP-diacylglycerol that takes place in the endoplasmic reticulum. This second route may supplement this pathway. All membrane-localized enzymes are coloured dark green in the image. First, dihydroxyacetone phosphate (or glycerone phosphate) from glycolysis is used by the cytosolic enzyme glycerol-3-phosphate dehydrogenase [NAD(+)] to synthesize sn-glycerol 3-phosphate. Second, the mitochondrial outer membrane enzyme glycerol-3-phosphate acyltransferase esterifies an acyl-group to the sn-1 position of sn-glycerol 3-phosphate to form 1-acyl-sn-glycerol 3-phosphate (lysophosphatidic acid or LPA). Third, the enzyme 1-acyl-sn-glycerol-3-phosphate acyltransferase converts LPA into phosphatidic acid (PA or 1,2-diacyl-sn-glycerol 3-phosphate) by esterifying an acyl-group to the sn-2 position of the glycerol backbone. PA is then transferred to the inner mitochondrial membrane to continue cardiolipin synthesis. Fourth, magnesium-dependent phosphatidate cytidylyltransferase catalyzes the conversion of PA into CDP-diacylglycerol. Fifth, CDP-diacylglycerol--glycerol-3-phosphate 3-phosphatidyltransferase synthesizes phosphatidylglycerophosphate (PGP). Sixth, phosphatidylglycerophosphatase and protein-tyrosine phosphatase dephosphorylates PGP to form phosphatidylglycerol (PG). Last, cardiolipin synthase catalyzes the synthesis of cardiolipin by transferring a phosphatidyl group from a second CDP-diacylglycerol to PG. It requires a divalent metal cation cofactor.

References
PMID 16678169, PMID 21173190, PMID 22409430, PMID 18238778, PMID 16460752, PMID 24549054, PMID 7772607, PMID 14702039